SRR9221950.asm1 (Gibbons-Lab/2021_microbiome_course_data): Pyrimidine catabolism
Organism: an organism or community that the file does not name
4 reactions and 2 genes.
The model file names no subsystems; reactions are grouped by the subsystem or pathway that their identifiers have in BiGG, VMH, KEGG or MetaCyc, so a group may be only a fragment of its pathway.

- 5,6-dihydrouracil + H2O => N-Carbamoyl-beta-alanine + H+ in the cytosol. Dihydropyrimidinase (5,6-dihydrouracil) (EC 3.5.2.2), encoded by k79_54_86. Rhea 16121, 16122; KEGG R02269; MetaNetX MNXR97432.
- 5,6-Dihydrothymine + H2O => 3-Ureidoisobutyrate + H+ in the cytosol. Dihydropyrimidinase (dihydrothymine) (EC 3.5.2.2), encoded by k79_54_86. Rhea 37335, 37336; MetaNetX MNXR97433.
- 5,6-dihydrouracil + NADP+ <=> H+ + NADPH + Uracil in the cytosol. Dihydrouracil dehydrogenase (NADP) (EC 1.3.1.2), encoded by k79_54_90. Rhea 18093, 18094; KEGG R00978; MetaNetX MNXR97814.
- 5,6-Dihydrothymine + NADP+ <=> H+ + NADPH + Thymine in the cytosol. Dihydrothymin dehydrogenase (NADP) (EC 1.3.1.2), encoded by k79_54_90. MetaNetX MNXR97815.

Genes: k79_54_86, k79_54_90